Biosynthesis of secondary metabolites - Paenibacillus marchantiae (part 1 of 3)
KEGG pathway pmah01110
Organism: Paenibacillus marchantiae (Prokaryotes > Bacteria > Bacilli > Paenibacillus)
Projected from a reference pathway through KEGG orthologs, so not all of it need apply to this organism.
Class: Pathway map

Valine/isoleucine biosynthesis, pyruvate => valine / 2-oxobutanoate => isoleucine (module M00019, complete in this genome):
(1) Pyruvate <=> (S)-2-Acetolactate. (S)-2-Acetolactate + CO2 <=> 2 Pyruvate (R00226, EC 2.2.1.6). Catalysed by acetolactate synthase I/II/III large subunit: ilvB (PTQ21_14100), PTQ21_14775; acetolactate synthase I/III small subunit: ilvN (PTQ21_14105).
(2) (S)-2-Acetolactate <=> 3-Hydroxy-3-methyl-2-oxobutanoic acid (R05071, EC 1.1.1.86). Catalysed by ketol-acid reductoisomerase: ilvC (PTQ21_14110).
(3) 3-Hydroxy-3-methyl-2-oxobutanoic acid <=> (R)-2,3-Dihydroxy-3-methylbutanoate. (R)-2,3-Dihydroxy-3-methylbutanoate + NADP+ <=> 3-Hydroxy-3-methyl-2-oxobutanoic acid + NADPH + H+ (R04440, EC 1.1.1.86). Catalysed by ketol-acid reductoisomerase: ilvC.
- Alternative to steps 2-3: (S)-2-Acetolactate => (R)-2,3-Dihydroxy-3-methylbutanoate. (R)-2,3-Dihydroxy-3-methylbutanoate + NADP+ <=> (S)-2-Acetolactate + NADPH + H+ (R04439, EC 1.1.1.86). Catalysed by ketol-acid reductoisomerase: ilvC.
(4) (R)-2,3-Dihydroxy-3-methylbutanoate <=> 3-Methyl-2-oxobutanoic acid. (R)-2,3-Dihydroxy-3-methylbutanoate <=> 3-Methyl-2-oxobutanoic acid + H2O (R04441, EC 4.2.1.9). Catalysed by dihydroxy-acid dehydratase: ilvD (PTQ21_29920).
(5) 3-Methyl-2-oxobutanoic acid <=> L-Valine. L-Valine + 2-Oxoglutarate <=> 3-Methyl-2-oxobutanoic acid + L-Glutamate (R01214, EC 2.6.1.42). Catalysed by branched-chain amino acid aminotransferase: PTQ21_22705, ilvE (PTQ21_30260).
(6) New starting compound: 2-Oxobutanoate <=> (S)-2-Aceto-2-hydroxybutanoate. Pyruvate + 2-Oxobutanoate <=> (S)-2-Aceto-2-hydroxybutanoate + CO2 (R08648, EC 2.2.1.6). Catalysed by acetolactate synthase I/II/III large subunit: ilvB, PTQ21_14775; acetolactate synthase I/III small subunit: ilvN.
(7) (S)-2-Aceto-2-hydroxybutanoate <=> (R)-3-Hydroxy-3-methyl-2-oxopentanoate (R05069, EC 1.1.1.86). Catalysed by ketol-acid reductoisomerase: ilvC.
(8) (R)-3-Hydroxy-3-methyl-2-oxopentanoate <=> (R)-2,3-Dihydroxy-3-methylpentanoate. (R)-2,3-Dihydroxy-3-methylpentanoate + NADP+ <=> (R)-3-Hydroxy-3-methyl-2-oxopentanoate + NADPH + H+ (R05068, EC 1.1.1.86). Catalysed by ketol-acid reductoisomerase: ilvC.
(9) (R)-2,3-Dihydroxy-3-methylpentanoate <=> (S)-3-Methyl-2-oxopentanoic acid. (R)-2,3-Dihydroxy-3-methylpentanoate <=> (S)-3-Methyl-2-oxopentanoic acid + H2O (R05070, EC 4.2.1.9). Catalysed by dihydroxy-acid dehydratase: ilvD.
(10) (S)-3-Methyl-2-oxopentanoic acid <=> L-Isoleucine. L-Isoleucine + 2-Oxoglutarate <=> (S)-3-Methyl-2-oxopentanoic acid + L-Glutamate (R02199, EC 2.6.1.42). Catalysed by branched-chain amino acid aminotransferase: PTQ21_22705, ilvE.

Histidine biosynthesis, PRPP => histidine (module M00026, complete in this genome):
(1) 5-Phospho-alpha-D-ribose 1-diphosphate <=> 1-(5-Phospho-D-ribosyl)-ATP. 1-(5-Phospho-D-ribosyl)-ATP + Diphosphate <=> ATP + 5-Phospho-alpha-D-ribose 1-diphosphate (R01071, EC 2.4.2.17). Catalysed by ATP phosphoribosyltransferase: hisG (PTQ21_05940); ATP phosphoribosyltransferase regulatory subunit: PTQ21_05935.
(2) 1-(5-Phospho-D-ribosyl)-ATP <=> Phosphoribosyl-AMP. 1-(5-Phospho-D-ribosyl)-ATP + H2O <=> Phosphoribosyl-AMP + Diphosphate (R04035, EC 3.6.1.31). Catalysed by phosphoribosyl-AMP cyclohydrolase / phosphoribosyl-ATP pyrophosphohydrolase: hisIE (PTQ21_05970).
(3) Phosphoribosyl-AMP <=> 5-(5-Phospho-D-ribosylaminoformimino)-1-(5-phosphoribosyl)-imidazole-4-carboxamide. Phosphoribosyl-AMP + H2O <=> 5-(5-Phospho-D-ribosylaminoformimino)-1-(5-phosphoribosyl)-imidazole-4-carboxamide (R04037, EC 3.5.4.19). Catalysed by phosphoribosyl-AMP cyclohydrolase / phosphoribosyl-ATP pyrophosphohydrolase: hisIE.
(4) 5-(5-Phospho-D-ribosylaminoformimino)-1-(5-phosphoribosyl)-imidazole-4-carboxamide <=> N-(5'-Phospho-D-1'-ribulosylformimino)-5-amino-1-(5''-phospho-D-ribosyl)-4-imidazolecarboxamide (R04640, EC 5.3.1.16). Catalysed by phosphoribosylformimino-5-aminoimidazole carboxamide ribotide isomerase: hisA (PTQ21_05960).
(5) N-(5'-Phospho-D-1'-ribulosylformimino)-5-amino-1-(5''-phospho-D-ribosyl)-4-imidazolecarboxamide <=> D-erythro-1-(Imidazol-4-yl)glycerol 3-phosphate. N-(5'-Phospho-D-1'-ribulosylformimino)-5-amino-1-(5''-phospho-D-ribosyl)-4-imidazolecarboxamide + L-Glutamine <=> D-erythro-1-(Imidazol-4-yl)glycerol 3-phosphate + 1-(5'-Phosphoribosyl)-5-amino-4-imidazolecarboxamide + L-Glutamate (R04558, EC 4.3.2.10). Catalysed by imidazole glycerol-phosphate synthase subunit HisF: hisF (PTQ21_05965); imidazole glycerol-phosphate synthase subunit HisH: hisH (PTQ21_05955).
(6) D-erythro-1-(Imidazol-4-yl)glycerol 3-phosphate <=> 3-(Imidazol-4-yl)-2-oxopropyl phosphate. D-erythro-1-(Imidazol-4-yl)glycerol 3-phosphate <=> 3-(Imidazol-4-yl)-2-oxopropyl phosphate + H2O (R03457, EC 4.2.1.19). Catalysed by imidazoleglycerol-phosphate dehydratase: hisB (PTQ21_05950).
(7) 3-(Imidazol-4-yl)-2-oxopropyl phosphate <=> L-Histidinol phosphate. L-Histidinol phosphate + 2-Oxoglutarate <=> 3-(Imidazol-4-yl)-2-oxopropyl phosphate + L-Glutamate (R03243, EC 2.6.1.9). Catalysed by histidinol-phosphate aminotransferase: PTQ21_02205, hisC (PTQ21_09625), hisC (PTQ21_25455).
(8) L-Histidinol phosphate <=> L-Histidinol. L-Histidinol phosphate + H2O <=> L-Histidinol + Orthophosphate (R03013, EC 3.1.3.15). Catalysed by histidinol-phosphatase (PHP family): hisJ (PTQ21_05975), PTQ21_31065.
(9) L-Histidinol <=> L-Histidinal. L-Histidinol + NAD+ <=> L-Histidinal + NADH + H+ (R03012, EC 1.1.1.23). Catalysed by histidinol dehydrogenase: hisD (PTQ21_05945).
(10) L-Histidinal <=> L-Histidine. L-Histidinal + H2O + NAD+ <=> L-Histidine + NADH + H+ (R01163, EC 1.1.1.23). Catalysed by histidinol dehydrogenase: hisD.

Riboflavin biosynthesis, plants and bacteria, GTP => riboflavin/FMN/FAD (module M00125, complete in this genome):
(1) GTP <=> 2,5-Diamino-6-(5-phospho-D-ribosylamino)pyrimidin-4(3H)-one. GTP + 4 H2O <=> Formate + 2,5-Diamino-6-(5-phospho-D-ribosylamino)pyrimidin-4(3H)-one + 2 Orthophosphate (R00425, EC 3.5.4.25). Catalysed by GTP cyclohydrolase II: PTQ21_03440; 3,4-dihydroxy 2-butanone 4-phosphate synthase / GTP cyclohydrolase II: PTQ21_25780.
(2) 2,5-Diamino-6-(5-phospho-D-ribosylamino)pyrimidin-4(3H)-one <=> 5-Amino-6-(5'-phosphoribosylamino)uracil. 2,5-Diamino-6-(5-phospho-D-ribosylamino)pyrimidin-4(3H)-one + H2O <=> 5-Amino-6-(5'-phosphoribosylamino)uracil + Ammonia (R03459, EC 3.5.4.26). Catalysed by diaminohydroxyphosphoribosylaminopyrimidine deaminase / 5-amino-6-(5-phosphoribosylamino)uracil reductase: ribD (PTQ21_25790).
(3) 5-Amino-6-(5'-phosphoribosylamino)uracil <=> 5-Amino-6-(5'-phospho-D-ribitylamino)uracil. 5-Amino-6-(5'-phospho-D-ribitylamino)uracil + NADP+ <=> 5-Amino-6-(5'-phosphoribosylamino)uracil + NADPH + H+ (R03458, EC 1.1.1.193). Catalysed by diaminohydroxyphosphoribosylaminopyrimidine deaminase / 5-amino-6-(5-phosphoribosylamino)uracil reductase: ribD.
(4) 5-Amino-6-(5'-phospho-D-ribitylamino)uracil <=> 5-Amino-6-(1-D-ribitylamino)uracil. 5-Amino-6-(5'-phospho-D-ribitylamino)uracil + H2O <=> 5-Amino-6-(1-D-ribitylamino)uracil + Orthophosphate (R07280, EC 3.1.3.104). Catalysed by 5-amino-6-(5-phospho-D-ribitylamino)uracil phosphatase: PTQ21_00005.
(5) New starting compound: D-Ribulose 5-phosphate <=> L-3,4-Dihydroxybutan-2-one 4-phosphate. D-Ribulose 5-phosphate <=> L-3,4-Dihydroxybutan-2-one 4-phosphate + Formate (R07281, EC 4.1.99.12). Catalysed by 3,4-dihydroxy 2-butanone 4-phosphate synthase / GTP cyclohydrolase II: PTQ21_25780.
(6) 5-Amino-6-(1-D-ribitylamino)uracil + L-3,4-Dihydroxybutan-2-one 4-phosphate <=> 6,7-Dimethyl-8-(D-ribityl)lumazine. 5-Amino-6-(1-D-ribitylamino)uracil + L-3,4-Dihydroxybutan-2-one 4-phosphate <=> 6,7-Dimethyl-8-(D-ribityl)lumazine + 2 H2O + Orthophosphate (R04457, EC 2.5.1.78). Catalysed by 6,7-dimethyl-8-ribityllumazine synthase: ribE (PTQ21_25775).
(7) 6,7-Dimethyl-8-(D-ribityl)lumazine <=> Riboflavin. 2 6,7-Dimethyl-8-(D-ribityl)lumazine <=> Riboflavin + 5-Amino-6-(1-D-ribitylamino)uracil (R00066, EC 2.5.1.9). Catalysed by riboflavin synthase: ribE (PTQ21_25785).
(8) Riboflavin <=> FMN. ATP + Riboflavin <=> ADP + FMN (R00549, EC 2.7.1.26). Catalysed by riboflavin kinase / FMN adenylyltransferase: PTQ21_16735.
(9) FMN <=> FAD. ATP + FMN <=> Diphosphate + FAD (R00161, EC 2.7.7.2). Catalysed by riboflavin kinase / FMN adenylyltransferase: PTQ21_16735.

C5 isoprenoid biosynthesis, non-mevalonate pathway (module M00096, complete in this genome):
(1) D-Glyceraldehyde 3-phosphate + Pyruvate <=> 1-Deoxy-D-xylulose 5-phosphate. Pyruvate + D-Glyceraldehyde 3-phosphate <=> 1-Deoxy-D-xylulose 5-phosphate + CO2 (R05636, EC 2.2.1.7). Catalysed by 1-deoxy-D-xylulose-5-phosphate synthase: dxs (PTQ21_26015).
(2) 1-Deoxy-D-xylulose 5-phosphate <=> 2-C-Methyl-D-erythritol 4-phosphate. 2-C-Methyl-D-erythritol 4-phosphate + NADP+ <=> 1-Deoxy-D-xylulose 5-phosphate + NADPH + H+ (R05688, EC 1.1.1.267). Catalysed by 1-deoxy-D-xylulose-5-phosphate reductoisomerase: PTQ21_16675.
(3) 2-C-Methyl-D-erythritol 4-phosphate <=> 4-(Cytidine 5'-diphospho)-2-C-methyl-D-erythritol. 2-C-Methyl-D-erythritol 4-phosphate + CTP <=> 4-(Cytidine 5'-diphospho)-2-C-methyl-D-erythritol + Diphosphate (R05633, EC 2.7.7.60). Catalysed by 2-C-methyl-D-erythritol 4-phosphate cytidylyltransferase: ispD (PTQ21_01825).
(4) 4-(Cytidine 5'-diphospho)-2-C-methyl-D-erythritol <=> 2-Phospho-4-(cytidine 5'-diphospho)-2-C-methyl-D-erythritol. 4-(Cytidine 5'-diphospho)-2-C-methyl-D-erythritol + ATP <=> 2-Phospho-4-(cytidine 5'-diphospho)-2-C-methyl-D-erythritol + ADP (R05634, EC 2.7.1.148). Catalysed by 4-diphosphocytidyl-2-C-methyl-D-erythritol kinase: ispE (PTQ21_05355).
(5) 2-Phospho-4-(cytidine 5'-diphospho)-2-C-methyl-D-erythritol <=> 2-C-Methyl-D-erythritol 2,4-cyclodiphosphate. 2-Phospho-4-(cytidine 5'-diphospho)-2-C-methyl-D-erythritol <=> 2-C-Methyl-D-erythritol 2,4-cyclodiphosphate + CMP (R05637, EC 4.6.1.12). Catalysed by 2-C-methyl-D-erythritol 2,4-cyclodiphosphate synthase: ispF (PTQ21_01820).
(6) 2-C-Methyl-D-erythritol 2,4-cyclodiphosphate <=> 1-Hydroxy-2-methyl-2-butenyl 4-diphosphate. 2-C-Methyl-D-erythritol 2,4-cyclodiphosphate + 2 Reduced ferredoxin <=> 1-Hydroxy-2-methyl-2-butenyl 4-diphosphate + H2O + 2 Oxidized ferredoxin (R08689, EC 1.17.7.1). Catalysed by (E)-4-hydroxy-3-methylbut-2-enyl-diphosphate synthase: ispG (PTQ21_30455). Alternatively: 1-Hydroxy-2-methyl-2-butenyl 4-diphosphate + H2O + Oxidized flavodoxin <=> 2-C-Methyl-D-erythritol 2,4-cyclodiphosphate + Reduced flavodoxin (R10859, EC 1.17.7.3). Catalysed by (E)-4-hydroxy-3-methylbut-2-enyl-diphosphate synthase: ispG.
(7) 1-Hydroxy-2-methyl-2-butenyl 4-diphosphate <=> Isopentenyl diphosphate. 1-Hydroxy-2-methyl-2-butenyl 4-diphosphate + 2 Reduced ferredoxin + 2 H+ <=> Isopentenyl diphosphate + 2 Oxidized ferredoxin + H2O (R05884, EC 1.17.7.4). Catalysed by 4-hydroxy-3-methylbut-2-en-1-yl diphosphate reductase: PTQ21_14425.
(8) Isopentenyl diphosphate <=> Dimethylallyl diphosphate (R01123, EC 5.3.3.2). Catalysed by isopentenyl-diphosphate Delta-isomerase: fni (PTQ21_02550).

Lysine biosynthesis, DAP aminotransferase pathway, aspartate => lysine (module M00527, complete in this genome):
(1) L-Aspartate <=> 4-Phospho-L-aspartate. ATP + L-Aspartate <=> ADP + 4-Phospho-L-aspartate (R00480, EC 2.7.2.4). Catalysed by aspartate kinase: dapG (PTQ21_16775), PTQ21_26115.
(2) 4-Phospho-L-aspartate <=> L-Aspartate 4-semialdehyde. L-Aspartate 4-semialdehyde + Orthophosphate + NADP+ <=> 4-Phospho-L-aspartate + NADPH + H+ (R02291, EC 1.2.1.11). Catalysed by aspartate-semialdehyde dehydrogenase: asd (PTQ21_18965).
(3) L-Aspartate 4-semialdehyde <=> (2S,4S)-4-Hydroxy-2,3,4,5-tetrahydrodipicolinate. L-Aspartate 4-semialdehyde + Pyruvate <=> (2S,4S)-4-Hydroxy-2,3,4,5-tetrahydrodipicolinate + H2O (R10147, EC 4.3.3.7). Catalysed by 4-hydroxy-tetrahydrodipicolinate synthase: dapA (PTQ21_16780), dapA (PTQ21_23520).
(4) (2S,4S)-4-Hydroxy-2,3,4,5-tetrahydrodipicolinate <=> 2,3,4,5-Tetrahydrodipicolinate. 2,3,4,5-Tetrahydrodipicolinate + NAD+ + H2O <=> (2S,4S)-4-Hydroxy-2,3,4,5-tetrahydrodipicolinate + NADH + H+ (R04198, EC 1.17.1.8). Catalysed by 4-hydroxy-tetrahydrodipicolinate reductase: dapB (PTQ21_25370). Alternatively: 2,3,4,5-Tetrahydrodipicolinate + NADP+ + H2O <=> (2S,4S)-4-Hydroxy-2,3,4,5-tetrahydrodipicolinate + NADPH + H+ (R04199, EC 1.17.1.8). Catalysed by 4-hydroxy-tetrahydrodipicolinate reductase: dapB.
(5) 2,3,4,5-Tetrahydrodipicolinate <=> LL-2,6-Diaminoheptanedioate. LL-2,6-Diaminoheptanedioate + 2-Oxoglutarate <=> 2,3,4,5-Tetrahydrodipicolinate + L-Glutamate + H2O (R07613, EC 2.6.1.83). Catalysed by LL-diaminopimelate aminotransferase: PTQ21_27245, PTQ21_28490.
(6) LL-2,6-Diaminoheptanedioate <=> meso-2,6-Diaminoheptanedioate (R02735, EC 5.1.1.7). Catalysed by diaminopimelate epimerase: dapF (PTQ21_26615).
(7) meso-2,6-Diaminoheptanedioate <=> L-Lysine. meso-2,6-Diaminoheptanedioate <=> L-Lysine + CO2 (R00451, EC 4.1.1.20). Catalysed by diaminopimelate decarboxylase: lysA (PTQ21_25800).

Siroheme biosynthesis, glutamyl-tRNA => siroheme (module M00846, complete in this genome):
(1) L-Glutamyl-tRNA(Glu) <=> (S)-4-Amino-5-oxopentanoate. L-Glutamyl-tRNA(Glu) + NADPH + H+ <=> (S)-4-Amino-5-oxopentanoate + tRNA(Glu) + NADP+ (R04109, EC 1.2.1.70). Catalysed by glutamyl-tRNA reductase: hemA (PTQ21_30430).
(2) (S)-4-Amino-5-oxopentanoate <=> 5-Aminolevulinate. 5-Aminolevulinate <=> (S)-4-Amino-5-oxopentanoate (R02272, EC 5.4.3.8). Catalysed by glutamate-1-semialdehyde 2,1-aminomutase: PTQ21_08675, PTQ21_19530, hemL (PTQ21_30400).
(3) 5-Aminolevulinate <=> Porphobilinogen. 2 5-Aminolevulinate <=> Porphobilinogen + 2 H2O (R00036, EC 4.2.1.24). Catalysed by porphobilinogen synthase: hemB (PTQ21_30405).
(4) Porphobilinogen <=> Hydroxymethylbilane. 4 Porphobilinogen + H2O <=> Hydroxymethylbilane + 4 Ammonia (R00084, EC 2.5.1.61). Catalysed by hydroxymethylbilane synthase: hemC (PTQ21_30415).
(5) Hydroxymethylbilane <=> Uroporphyrinogen III. Hydroxymethylbilane <=> Uroporphyrinogen III + H2O (R03165, EC 4.2.1.75). Catalysed by uroporphyrinogen-III synthase: PTQ21_02925; uroporphyrinogen III methyltransferase / synthase: cobA (PTQ21_30410).
(6) Uroporphyrinogen III <=> Precorrin 2. 2 S-Adenosyl-L-methionine + Uroporphyrinogen III <=> 2 S-Adenosyl-L-homocysteine + Precorrin 2 (R03194, EC 2.1.1.107). Catalysed by uroporphyrinogen III methyltransferase / synthase: cobA.
(7) Precorrin 2 <=> Sirohydrochlorin. Precorrin 2 + NAD+ <=> Sirohydrochlorin + NADH + H+ (R03947, EC 1.3.1.76). Catalysed by precorrin-2 dehydrogenase: PTQ21_30420.
(8) Sirohydrochlorin <=> Siroheme. Siroheme + 2 H+ <=> Fe2+ + Sirohydrochlorin (R02864, EC 4.99.1.4). Catalysed by sirohydrochlorin ferrochelatase: PTQ21_09035.

Shikimate pathway, phosphoenolpyruvate + erythrose-4P => chorismate (module M00022, complete in this genome):
(1) Phosphoenolpyruvate + D-Erythrose 4-phosphate <=> 2-Dehydro-3-deoxy-D-arabino-heptonate 7-phosphate. Phosphoenolpyruvate + D-Erythrose 4-phosphate + H2O <=> 2-Dehydro-3-deoxy-D-arabino-heptonate 7-phosphate + Orthophosphate (R01826, EC 2.5.1.54). Catalysed by 3-deoxy-7-phosphoheptulonate synthase: aroF (PTQ21_14430); 3-deoxy-7-phosphoheptulonate synthase / chorismate mutase: PTQ21_18825.
(2) 2-Dehydro-3-deoxy-D-arabino-heptonate 7-phosphate <=> 3-Dehydroquinate. 2-Dehydro-3-deoxy-D-arabino-heptonate 7-phosphate <=> 3-Dehydroquinate + Orthophosphate (R03083, EC 4.2.3.4). Catalysed by 3-dehydroquinate synthase: aroB (PTQ21_25500).
(3) 3-Dehydroquinate <=> 3-Dehydroshikimate. 3-Dehydroquinate <=> 3-Dehydroshikimate + H2O (R03084, EC 4.2.1.10). Catalysed by 3-dehydroquinate dehydratase II: aroQ (PTQ21_26130).
(4) 3-Dehydroshikimate <=> Shikimate. Shikimate + NADP+ <=> 3-Dehydroshikimate + NADPH + H+ (R02413, EC 1.1.1.25). Catalysed by shikimate dehydrogenase: aroE (PTQ21_28135).
(5) Shikimate <=> Shikimate 3-phosphate. ATP + Shikimate <=> ADP + Shikimate 3-phosphate (R02412, EC 2.7.1.71). Catalysed by shikimate kinase: PTQ21_26790.
(6) Shikimate 3-phosphate <=> 5-O-(1-Carboxyvinyl)-3-phosphoshikimate. Phosphoenolpyruvate + Shikimate 3-phosphate <=> Orthophosphate + 5-O-(1-Carboxyvinyl)-3-phosphoshikimate (R03460, EC 2.5.1.19). Catalysed by 3-phosphoshikimate 1-carboxyvinyltransferase: aroA (PTQ21_26780).
(7) 5-O-(1-Carboxyvinyl)-3-phosphoshikimate <=> Chorismate. 5-O-(1-Carboxyvinyl)-3-phosphoshikimate <=> Chorismate + Orthophosphate (R01714, EC 4.2.3.5). Catalysed by chorismate synthase: aroC (PTQ21_25505).

Threonine biosynthesis, aspartate => homoserine => threonine (module M00018, complete in this genome):
(1) L-Aspartate <=> 4-Phospho-L-aspartate. Reaction R00480 (dapG, PTQ21_26115), as in step 1 of module M00527.
(2) 4-Phospho-L-aspartate <=> L-Aspartate 4-semialdehyde. Reaction R02291 (asd), as in step 2 of module M00527.
(3) L-Aspartate 4-semialdehyde <=> L-Homoserine. L-Homoserine + NAD+ <=> L-Aspartate 4-semialdehyde + NADH + H+ (R01773, EC 1.1.1.3). Catalysed by homoserine dehydrogenase: PTQ21_30280. Alternatively: L-Homoserine + NADP+ <=> L-Aspartate 4-semialdehyde + NADPH + H+ (R01775, EC 1.1.1.3). Catalysed by homoserine dehydrogenase: PTQ21_30280.
(4) L-Homoserine <=> O-Phospho-L-homoserine. ATP + L-Homoserine <=> ADP + O-Phospho-L-homoserine (R01771, EC 2.7.1.39). Catalysed by homoserine kinase: thrB (PTQ21_30270).
(5) O-Phospho-L-homoserine <=> L-Threonine. O-Phospho-L-homoserine + H2O <=> L-Threonine + Orthophosphate (R01466, EC 4.2.3.1). Catalysed by threonine synthase: thrC (PTQ21_30275).

Lycopene biosynthesis, geranylgeranyl-PP => lycopene (module M00097, complete in this genome):
(1) Geranylgeranyl diphosphate <=> Prephytoene diphosphate. 2 Geranylgeranyl diphosphate <=> Diphosphate + Prephytoene diphosphate (R02065, EC 2.5.1.32). Catalysed by 15-cis-phytoene synthase: PTQ21_02575.
(2) Prephytoene diphosphate <=> 15-cis-Phytoene. Prephytoene diphosphate <=> Diphosphate + 15-cis-Phytoene (R04218, EC 2.5.1.32). Catalysed by 15-cis-phytoene synthase: PTQ21_02575.
(3) 15-cis-Phytoene <=> 15,9'-dicis-Phytofluene. Reaction R09653. No gene is listed for this step.
(4) 15,9'-dicis-Phytofluene <=> 9,15,9'-tricis-zeta-Carotene. Reaction R09654. No gene is listed for this step.
(5) 9,15,9'-tricis-zeta-Carotene <=> 9,9'-dicis-zeta-Carotene. Reaction R09655. No gene is listed for this step.
(6) 9,9'-dicis-zeta-Carotene <=> 7,9,9'-tricis-Neurosporene. Reaction R09656. No gene is listed for this step.
(7) 7,9,9'-tricis-Neurosporene <=> 7,9,7',9'-tetracis-Lycopene. Reaction R09658. No gene is listed for this step.
(8) 7,9,7',9'-tetracis-Lycopene <=> Lycopene. Reaction R07512. No gene is listed for this step.
(9) From the product of step 2: 15-cis-Phytoene <=> all-trans-Phytofluene. 15-cis-Phytoene + Acceptor <=> all-trans-Phytofluene + Reduced acceptor (R09692, EC 1.3.99.28, 1.3.99.29, 1.3.99.31). Catalysed by phytoene desaturase: crtI (PTQ21_02580).
(10) all-trans-Phytofluene <=> all-trans-zeta-Carotene. all-trans-Phytofluene + Acceptor <=> all-trans-zeta-Carotene + Reduced acceptor (R04787, EC 1.3.99.28, 1.3.99.29, 1.3.99.31). Catalysed by phytoene desaturase: crtI.
(11) all-trans-zeta-Carotene <=> all-trans-Neurosporene. all-trans-zeta-Carotene + Reduced acceptor + Oxygen <=> all-trans-Neurosporene + 2 H2O + Acceptor (R04798, EC 1.3.99.26, 1.3.99.28, 1.3.99.31). Catalysed by phytoene desaturase: crtI.
(12) all-trans-Neurosporene <=> Lycopene. all-trans-Neurosporene + Reduced acceptor + Oxygen <=> Lycopene + Acceptor + 2 H2O (R04800, EC 1.3.99.26, 1.3.99.31). Catalysed by phytoene desaturase: crtI.

Pantothenate biosynthesis, valine/L-aspartate => pantothenate (module M00119, complete in this genome):
(1) L-Valine <=> 3-Methyl-2-oxobutanoic acid. Reaction R01214 (PTQ21_22705, ilvE), as in step 5 of module M00019.
(2) 3-Methyl-2-oxobutanoic acid <=> 2-Dehydropantoate. 5,10-Methylenetetrahydrofolate + 3-Methyl-2-oxobutanoic acid + H2O <=> Tetrahydrofolate + 2-Dehydropantoate (R01226, EC 2.1.2.11). Catalysed by 3-methyl-2-oxobutanoate hydroxymethyltransferase: panB (PTQ21_25340).
(3) 2-Dehydropantoate <=> (R)-Pantoate. (R)-Pantoate + NADP+ <=> 2-Dehydropantoate + NADPH + H+ (R02472, EC 1.1.1.169). Catalysed by 2-dehydropantoate 2-reductase: PTQ21_09100, PTQ21_23295, PTQ21_27445.
(4) New starting compound: L-Aspartate <=> beta-Alanine. L-Aspartate <=> beta-Alanine + CO2 (R00489, EC 4.1.1.11). Catalysed by aspartate 1-decarboxylase: PTQ21_25330.
(5) (R)-Pantoate + beta-Alanine <=> Pantothenate. ATP + (R)-Pantoate + beta-Alanine <=> AMP + Diphosphate + Pantothenate (R02473, EC 6.3.2.1). Catalysed by pantoate--beta-alanine ligase: panC (PTQ21_25335).

Leucine biosynthesis, 2-oxoisovalerate => 2-oxoisocaproate (module M00432, complete in this genome):
(1) 3-Methyl-2-oxobutanoic acid + Acetyl-CoA <=> alpha-Isopropylmalate. alpha-Isopropylmalate + CoA <=> Acetyl-CoA + 3-Methyl-2-oxobutanoic acid + H2O (R01213, EC 2.3.3.13). Catalysed by 2-isopropylmalate synthase: PTQ21_11715, PTQ21_14115, cimA (PTQ21_15520).
(2) alpha-Isopropylmalate <=> (2R,3S)-3-Isopropylmalate. alpha-Isopropylmalate <=> 2-Isopropylmaleate + H2O (R03968, EC 4.2.1.33). Catalysed by 3-isopropylmalate/(R)-2-methylmalate dehydratase large subunit: leuC (PTQ21_25170); 3-isopropylmalate/(R)-2-methylmalate dehydratase small subunit: leuD (PTQ21_25165). Then: (2R,3S)-3-Isopropylmalate <=> 2-Isopropylmaleate + H2O (R04001, EC 4.2.1.33). Catalysed by 3-isopropylmalate/(R)-2-methylmalate dehydratase large subunit: leuC; 3-isopropylmalate/(R)-2-methylmalate dehydratase small subunit: leuD.
(3) (2R,3S)-3-Isopropylmalate => 4-Methyl-2-oxopentanoate. (2R,3S)-3-Isopropylmalate + NAD+ <=> (2S)-2-Isopropyl-3-oxosuccinate + NADH + H+ (R04426, EC 1.1.1.85). Catalysed by 3-isopropylmalate dehydrogenase: leuB (PTQ21_14125). Then: 4-Methyl-2-oxopentanoate + CO2 <=> (2S)-2-Isopropyl-3-oxosuccinate (R01652). Non-enzymatic.

dTDP-L-Rha biosynthesis, Glc-1P => dTDP-L-Rha (module M00793, complete in this genome):
(1) D-Glucose 1-phosphate <=> dTDP-glucose. dTTP + D-Glucose 1-phosphate <=> Diphosphate + dTDP-glucose (R02328, EC 2.7.7.24). Catalysed by glucose-1-phosphate thymidylyltransferase: PTQ21_30970.
(2) dTDP-glucose <=> dTDP-4-oxo-6-deoxy-D-glucose. dTDP-glucose <=> dTDP-4-oxo-6-deoxy-D-glucose + H2O (R06513, EC 4.2.1.46). Catalysed by dTDP-glucose 4,6-dehydratase: rfbB (PTQ21_01935), PTQ21_03865.
(3) dTDP-4-oxo-6-deoxy-D-glucose <=> dTDP-4-dehydro-beta-L-rhamnose (R06514, EC 5.1.3.13). Catalysed by dTDP-4-dehydrorhamnose 3,5-epimerase: rfbC (PTQ21_01940).
(4) dTDP-4-dehydro-beta-L-rhamnose <=> dTDP-L-rhamnose. dTDP-L-rhamnose + NADP+ <=> dTDP-4-dehydro-beta-L-rhamnose + NADPH + H+ (R02777, EC 1.1.1.133). Catalysed by dTDP-4-dehydrorhamnose reductase: rfbD (PTQ21_01930), PTQ21_30775.

C10-C20 isoprenoid biosynthesis, bacteria (module M00364, complete in this genome):
(1) Dimethylallyl diphosphate + Isopentenyl diphosphate <=> Geranyl diphosphate. Dimethylallyl diphosphate + Isopentenyl diphosphate <=> Diphosphate + Geranyl diphosphate (R01658, EC 2.5.1.1). Catalysed by geranylgeranyl diphosphate synthase, type II: PTQ21_26020.
(2) Geranyl diphosphate + Isopentenyl diphosphate <=> trans,trans-Farnesyl diphosphate. Geranyl diphosphate + Isopentenyl diphosphate <=> Diphosphate + trans,trans-Farnesyl diphosphate (R02003, EC 2.5.1.10). Catalysed by geranylgeranyl diphosphate synthase, type II: PTQ21_26020.
(3) trans,trans-Farnesyl diphosphate + Isopentenyl diphosphate <=> Geranylgeranyl diphosphate. trans,trans-Farnesyl diphosphate + Isopentenyl diphosphate <=> Diphosphate + Geranylgeranyl diphosphate (R02061, EC 2.5.1.29). Catalysed by geranylgeranyl diphosphate synthase, type II: PTQ21_26020.

Cysteine biosynthesis, serine => cysteine (module M00021, complete in this genome):
(1) L-Serine <=> O-Acetyl-L-serine. L-Serine + Acetyl-CoA <=> O-Acetyl-L-serine + CoA (R00586, EC 2.3.1.30). Catalysed by serine O-acetyltransferase: cysE (PTQ21_01810).
(2) O-Acetyl-L-serine + Hydrogen sulfide <=> L-Cysteine. O-Acetyl-L-serine + Hydrogen sulfide <=> L-Cysteine + Acetate (R00897, EC 2.5.1.47). Catalysed by cysteine synthase: cysK (PTQ21_05510), cysK (PTQ21_17425), cysK (PTQ21_26355).

Heme biosynthesis, plants and bacteria, glutamate => heme (module M00121, partly present):
(1) L-Glutamate <=> L-Glutamyl-tRNA(Glu). Reaction R05578. No gene is listed for this step.
(2) L-Glutamyl-tRNA(Glu) <=> (S)-4-Amino-5-oxopentanoate. Reaction R04109 (hemA), as in step 1 of module M00846.
(3) (S)-4-Amino-5-oxopentanoate <=> 5-Aminolevulinate. Reaction R02272 (PTQ21_08675, PTQ21_19530, hemL), as in step 2 of module M00846.
(4) 5-Aminolevulinate <=> Porphobilinogen. Reaction R00036 (hemB), as in step 3 of module M00846.
(5) Porphobilinogen <=> Hydroxymethylbilane. Reaction R00084 (hemC), as in step 4 of module M00846.
(6) Hydroxymethylbilane <=> Uroporphyrinogen III. Reaction R03165 (PTQ21_02925, cobA), as in step 5 of module M00846.
(7) Uroporphyrinogen III <=> Coproporphyrinogen III. Uroporphyrinogen III <=> Coproporphyrinogen III + 4 CO2 (R03197, EC 4.1.1.37). Catalysed by uroporphyrinogen decarboxylase: hemE (PTQ21_15300).
(8) Coproporphyrinogen III <=> Protoporphyrinogen IX. Coproporphyrinogen III + 2 S-Adenosyl-L-methionine <=> Protoporphyrinogen IX + 2 CO2 + 2 L-Methionine + 2 5'-Deoxyadenosine (R06895, EC 1.3.98.3). Catalysed by oxygen-independent coproporphyrinogen III oxidase: PTQ21_30535.
(9) Protoporphyrinogen IX <=> Protoporphyrin. Protoporphyrinogen IX + 3 Oxygen <=> Protoporphyrin + 3 Hydrogen peroxide (R03222, EC 1.3.3.4). Catalysed by protoporphyrinogen/coproporphyrinogen III oxidase: hemY (PTQ21_15310).
(10) Protoporphyrin <=> Heme. Protoporphyrin + Fe2+ <=> Heme + 2 H+ (R00310, EC 4.98.1.1). Catalysed by protoporphyrin/coproporphyrin ferrochelatase: hemH (PTQ21_15305).

Tryptophan biosynthesis, chorismate => tryptophan (module M00023, partly present):
(1) Chorismate <=> Anthranilate. Chorismate + Ammonia <=> Anthranilate + Pyruvate + H2O (R00985, EC 4.1.3.27). Catalysed by anthranilate synthase component I: trpE (PTQ21_25485). Alternatively: Chorismate + L-Glutamine <=> Anthranilate + Pyruvate + L-Glutamate (R00986, EC 4.1.3.27). Catalysed by anthranilate synthase component I: trpE.
(2) Anthranilate <=> N-(5-Phospho-D-ribosyl)anthranilate. N-(5-Phospho-D-ribosyl)anthranilate + Diphosphate <=> Anthranilate + 5-Phospho-alpha-D-ribose 1-diphosphate (R01073, EC 2.4.2.18). Catalysed by anthranilate phosphoribosyltransferase: trpD (PTQ21_25480).
(3) N-(5-Phospho-D-ribosyl)anthranilate <=> 1-(2-Carboxyphenylamino)-1-deoxy-D-ribulose 5-phosphate (R03509, EC 5.3.1.24). Catalysed by phosphoribosylanthranilate isomerase: PTQ21_25470.
(4) 1-(2-Carboxyphenylamino)-1-deoxy-D-ribulose 5-phosphate <=> Indoleglycerol phosphate. 1-(2-Carboxyphenylamino)-1-deoxy-D-ribulose 5-phosphate <=> Indoleglycerol phosphate + CO2 + H2O (R03508, EC 4.1.1.48). Catalysed by indole-3-glycerol phosphate synthase: trpC (PTQ21_25475).
(5) Indoleglycerol phosphate <=> L-Tryptophan. L-Serine + Indoleglycerol phosphate <=> L-Tryptophan + D-Glyceraldehyde 3-phosphate + H2O (R02722, EC 4.2.1.20). Catalysed by tryptophan synthase alpha chain: trpA (PTQ21_25460); tryptophan synthase beta chain: trpB (PTQ21_25465).

Staphyloferrin B biosynthesis, L-serine => staphyloferrin B (module M00875, partly present):
(1) L-Serine <=> O-Phospho-L-serine. Reaction R12344. No gene is listed for this step.
(2) O-Phospho-L-serine <=> N-[(2S)-2-Amino-2-carboxyethyl]-L-glutamate. O-Phospho-L-serine + L-Glutamate <=> N-[(2S)-2-Amino-2-carboxyethyl]-L-glutamate + Orthophosphate (R11705, EC 2.5.1.140). Catalysed by N-(2-amino-2-carboxyethyl)-L-glutamate synthase: sbnA (PTQ21_17785).
